Citrate cycle (TCA cycle) in Blattabacterium sp. (Cryptocercus punctulatus) str. Cpu
Subsystem of Path2Models BMID000000141852, a genome-scale metabolic model of Blattabacterium sp. (Cryptocercus punctulatus) str. Cpu. It holds 25 reactions and 19 genes.
The model assigns no subsystems; reactions are grouped by the KEGG pathway of their KEGG reaction, so a group may be only a fragment of its pathway. Arrows are two-way because the pipeline did not curate directions.

reaction | equation | compartment | EC | gene rule | PMID
MNXR5404_i: oxalosuccinate carboxy-lyase (2-oxoglutarate-forming) | H(+) + oxalatosuccinate(3-) <-> CO(2) + 2-oxoglutarate | intracellular | 1.1.1.41, 1.1.1.42, 4.1.1.- | BLBCPU_263 | -
MNXR59171_i: R00621 | 2 H(+) + 2-oxoglutarate + Thiamine diphosphate <-> CO(2) + 3-Carboxy-1-hydroxypropyl-ThPP | intracellular | 1.2.4.2 | BLBCPU_557 or BLBCPU_010 or BLBCPU_137 or BLBCPU_205 or BLBCPU_556 | -
MNXR59473_i: R03316 | [Dihydrolipoyllysine-residue succinyltransferase] S-succinyldihydrolipoyllysine + Thiamine diphosphate <-> 3-Carboxy-1-hydroxypropyl-ThPP + Enzyme N6-(lipoyl)lysine | intracellular | 1.2.4.2 | BLBCPU_557 or BLBCPU_010 or BLBCPU_137 or BLBCPU_205 or BLBCPU_556 | -
MNXR59470_i: R03270 | H(+) + [Dihydrolipoyllysine-residue acetyltransferase] S-acetyldihydrolipoyllysine + Thiamine diphosphate <-> 2-Hydroxyethyl-ThPP + Enzyme N6-(lipoyl)lysine | intracellular | 1.2.4.1 | BLBCPU_091 or BLBCPU_414 or BLBCPU_090 or BLBCPU_137 or BLBCPU_205 | -
MNXR59103_i: pyruvate:thiamin diphosphate acetaldehydetransferase (decarboxylating) | H(+) + H(+) + pyruvate + Thiamine diphosphate <-> CO(2) + 2-Hydroxyethyl-ThPP | intracellular | 1.2.4.1, 2.2.1.6, 4.1.1.1 | BLBCPU_091 or BLBCPU_414 or BLBCPU_090 or BLBCPU_137 or BLBCPU_205 | -
MNXR4383_i: ATP:oxaloacetate carboxy-lyase (transphosphorylating;phosphoenolpyruvate-forming) | CO(2) + ADP + phosphoenolpyruvate <-> ATP + oxaloacetate | intracellular | 4.1.1.49 | BLBCPU_069 | -
MNXR1298_i: acetyl-CoA:oxaloacetate C-acetyltransferase (thioester-hydrolysing) | H2O + acetyl-CoA(4-) + oxaloacetate <-> H(+) + CoA + citrate | intracellular | 2.3.3.1, 2.3.3.3, 4.1.3.7 | BLBCPU_508 | -
MNXR443_i: citrate hydro-lyase (cis-aconitate-forming) | H2O + cis-aconitate(3-) <-> citrate | intracellular | 4.2.1.3, 4.2.1.4 | BLBCPU_017 | -
MNXR389_i: acetyl-CoA:oxaloacetate C-acetyltransferase [(pro-S)-carboxymethyl-forming, ADP-phosphorylating] | CoA + citrate + ATP <-> acetyl-CoA(4-) + oxaloacetate + ADP + phosphate | intracellular | 2.3.3.8, 4.1.3.6 | BLBCPU_508 | -
MNXR15075_i: acetyl-CoA:enzyme N6-(dihydrolipoyl)lysine S-acetyltransferase | dihydrolipoylprotein + acetyl-CoA(4-) <-> CoA + [Dihydrolipoyllysine-residue acetyltransferase] S-acetyldihydrolipoyllysine | intracellular | 2.3.1.12 | BLBCPU_090 or BLBCPU_091 or BLBCPU_137 or BLBCPU_205 or BLBCPU_414 | -
MNXR56605_i: pyruvate:ferredoxin 2-oxidoreductase (CoA-acetylating) | H(+) + CO(2) + reduced ferredoxin + acetyl-CoA(4-) <-> CoA + oxidized ferredoxin + pyruvate | intracellular | 1.2.7.-, 1.2.7.1 | BLBCPU_090 or BLBCPU_091 or BLBCPU_137 or BLBCPU_205 or BLBCPU_414 | -
MNXR3972_i: 2-oxoglutarate:ferredoxin oxidoreductase (decarboxylating) | 2 H(+) + CO(2) + 2 reduced ferredoxin + succinyl-CoA(5-) <-> CoA + 2 oxidized ferredoxin + 2-oxoglutarate | intracellular | 1.2.7.3 | BLBCPU_010 or BLBCPU_137 or BLBCPU_205 or BLBCPU_556 or BLBCPU_557 | -
MNXR31728_i: Isocitrate:NAD+ oxidoreductase (decarboxylating) | NAD(+) + isocitrate(3-) <-> NADH(2-) + CO(2) + 2-oxoglutarate | intracellular | 1.1.1.286, 1.1.1.41 | BLBCPU_263 | -
MNXR55831_i: GTP:oxaloacetate carboxy-lyase (adding GTP;phosphoenolpyruvate-forming) | H(+) + oxaloacetate + GTP <-> CO(2) + GDP(2-) + phosphoenolpyruvate | intracellular | 4.1.1.32 | BLBCPU_069 | -
MNXR57656_i: ITP:oxaloacetate carboxy-lyase (adding ITP; phosphoenolpyruvate-forming) | H(+) + CO(2) + phosphoenolpyruvate + IDP <-> ITP(3-) + oxaloacetate | intracellular | 4.1.1.32, 4.1.1.49 | BLBCPU_069 | -
MNXR59181_i: Succinate:CoA ligase (IDP-forming) | H(+) + phosphate + IDP + succinyl-CoA(5-) <-> CoA + succinate(2-) + ITP(3-) | intracellular | 6.2.1.4 | BLBCPU_039 or BLBCPU_552 | -
MNXR4958_i: Succinate:CoA ligase (ADP-forming) | ADP + phosphate + succinyl-CoA(5-) <-> CoA + succinate(2-) + ATP | intracellular | 6.2.1.4, 6.2.1.5 | BLBCPU_039 or BLBCPU_552 | -
MNXR55927_i: Succinate:CoA ligase (GDP-forming) | H(+) + CoA + succinate(2-) + GTP <-> GDP(2-) + phosphate + succinyl-CoA(5-) | intracellular | 6.2.1.4 | BLBCPU_039 or BLBCPU_552 | -
MNXR15076_i: succinyl-CoA:enzyme N6-(dihydrolipoyl)lysine S-succinyltransferase | dihydrolipoylprotein + succinyl-CoA(5-) <-> CoA + [Dihydrolipoyllysine-residue succinyltransferase] S-succinyldihydrolipoyllysine | intracellular | 2.3.1.61 | BLBCPU_010 or BLBCPU_556 or BLBCPU_137 or BLBCPU_205 or BLBCPU_557 | -
MNXR35686_i: Succinate:ubiquinone oxidoreductase | succinate(2-) + Ubiquinone <-> Ubiquinol + fumarate(2-) | intracellular | 1.3.5.1 | BLBCPU_141 or BLBCPU_142 or BLBCPU_143 | -
MNXR2338_i: (S)-malate hydro-lyase (fumarate-forming) | H2O + fumarate(2-) <-> (S)-malate | intracellular | 4.2.1.2 | BLBCPU_504 | -
MNXR3464_i: (S)-malate:NAD+ oxidoreductase | H(+) + NADH(2-) + oxaloacetate <-> NAD(+) + (S)-malate | intracellular | 1.1.1.299, 1.1.1.37, 1.1.1.38 | BLBCPU_576 | -
MNXR60456_i: enzyme N6-(dihydrolipoyl)lysine:NAD+ oxidoreductase | H(+) + NADH(2-) + Enzyme N6-(lipoyl)lysine <-> dihydrolipoylprotein + NAD(+) | intracellular | 1.8.1.4 | BLBCPU_137 or BLBCPU_205 or BLBCPU_010 or BLBCPU_556 or BLBCPU_557 or BLBCPU_090 or BLBCPU_091 or BLBCPU_414 | -
MNXR35657_i: Isocitrate:NADP+ oxidoreductase | H(+) + oxalatosuccinate(3-) + NADPH <-> NADP(+) + isocitrate(3-) | intracellular | 1.1.1.42 | BLBCPU_263 | -
MNXR30609_i: isocitrate hydro-lyase (cis-aconitate-forming) | H2O + cis-aconitate(3-) <-> isocitrate(3-) | intracellular | 4.2.1.3 | BLBCPU_017 | -

Genes: BLBCPU_091, BLBCPU_414, BLBCPU_090, BLBCPU_137, BLBCPU_205, BLBCPU_010, BLBCPU_556, BLBCPU_557, BLBCPU_069, BLBCPU_039, BLBCPU_552, BLBCPU_263, BLBCPU_504, BLBCPU_017, BLBCPU_508, BLBCPU_576, BLBCPU_141, BLBCPU_142, BLBCPU_143